tetrapyrrole biosynthesis II (from glycine) in Phenylobacterium zucineum
Subsystem of Phenylobacterium-zucineum (paromita98/RECONSTRUCTION-OF-GENOME-SCALE-METABOLIC-MODEL), a genome-scale metabolic model of Phenylobacterium zucineum. It holds 5 reactions and 4 genes.

reaction | equation | compartment | EC | gene rule | PMID
rxn00599_c0: Succinyl-CoA:glycine C-succinyl-transferase(decarboxylating) | H+ + Glycine + Succinyl-CoA → CO2 + 5-Aminolevulinate + CoA | cytosol | 2.3.1.37 | NC_011144_1_1882499_1881291 or NC_011144_1_3208271_3207063 | -
rxn00029_c0: 5-aminolevulinate hydro-lyase (adding 5-aminolevulinate and cyclizing; porphobilinogen-forming) | 2 5-Aminolevulinate → H+ + 2 H2O + Porphobilinogen | cytosol | 4.2.1.24 | NC_011144_1_1886607_1887593 | -
rxn00060_c0: porphobilinogen:(4-[2-carboxyethyl]-3-[carboxymethyl]pyrrol-2-yl)methyltransferase (hydrolysing) | H2O + 4 Porphobilinogen → 4 NH3 + Hydroxymethylbilane | cytosol | 2.5.1.61, 4.3.1.8 | NC_011144_1_3855196_3854237 | -
rxn00600_c0: Succinyl-CoA:glycine C-succinyl-transferase(decarboxylating) | Glycine + Succinyl-CoA ⇌ CoA + 2-Amino-3-oxoadipate | cytosol | 2.3.1.37 | NC_011144_1_1882499_1881291 or NC_011144_1_3208271_3207063 | -
rxn01627_c0: Succinyl-CoA:glycine C-succinyl-transferase(decarboxylating) | H+ + 2-Amino-3-oxoadipate → CO2 + 5-Aminolevulinate | cytosol | 2.3.1.37 | NC_011144_1_1882499_1881291 or NC_011144_1_3208271_3207063 | -